molybdenum cofactor biosynthesis in Christensenellaceae bacterium Phil1
Subsystem of 1930012.0 (lanl/friendlyNets), a genome-scale metabolic model of Christensenellaceae bacterium Phil1. It holds 4 reactions and 5 genes.
The model file names no subsystems; reactions are grouped by the subsystem or pathway that their identifiers have in BiGG, VMH, KEGG or MetaCyc, so a group may be only a fragment of its pathway.

1. rxn45425_c0, EC 4.1.99.22
   A(H2) + S-Adenosyl-L-methionine + GTP ⇌ 5'-Deoxyadenosine + an oxidized electron carrier + (8S)-3',8-cyclo-7,8-dihydroguanosine 5'-triphosphate + L-Methionine + H+  (cytosol)
   Genes: MCI7530090.1

2. rxn45996_c0, EC 4.6.1.17
   H2O + (8S)-3',8-cyclo-7,8-dihydroguanosine 5'-triphosphate ⇌ 8-amino-2,12,12-trihydroxy-4,4a,5a,6,9,10,11,11a,12,12a-decahydro-[1,3,2]dioxaphosphinino[4',5':5,6]pyrano[3,2-g]pteridine 2-oxide + PPi  (cytosol)
   Genes: MCI7530089.1

3. ATP:molybdopterin adenylyltransferase (rxn16574_c0), EC 2.7.7.75
   Molybdopterin + ATP ⇌ PPi + 5'-O-{[({[(5aR,8R,9aR)-2-amino-4-oxo-6-sulfanyl-7-sulfido-3,5,5a,8,9a,10-hexahydro-4H-pyrano[3,2-g]pteridin-8-yl]methoxy}phosphinato)oxy]phosphinato}adenosine  (cytosol)
   Genes: MCI7530093.1

4. adenylyl-molybdopterin:molybdate molybdate transferase (AMP-forming) (rxn16583_c0), EC 2.10.1.1
   Molybdate + 5'-O-{[({[(5aR,8R,9aR)-2-amino-4-oxo-6-sulfanyl-7-sulfido-3,5,5a,8,9a,10-hexahydro-4H-pyrano[3,2-g]pteridin-8-yl]methoxy}phosphinato)oxy]phosphinato}adenosine + H+ → Mo-molybdopterin + H2O + AMP  (cytosol)
   Genes: MCI7530092.1 or MCI7530091.1

Genes: MCI7530090.1, MCI7530089.1, MCI7530092.1, MCI7530091.1, MCI7530093.1